Biosynthesis of cofactors - Enterobacter dykesii (part 1 of 2)
KEGG pathway edy01240
Organism: Enterobacter dykesii (Prokaryotes > Bacteria > Enterobacteria > Enterobacter)
Derived from the reference map by orthology, which does not show that the pathway is active here.
Class: Pathway map

Heme biosynthesis, plants and bacteria, glutamate => heme (module M00121, complete in this genome)
1) L-Glutamate => L-Glutamyl-tRNA(Glu). tRNA(Glu) + L-Glutamate + ATP <=> L-Glutamyl-tRNA(Glu) + Diphosphate + AMP (R05578, EC 6.1.1.17). Catalysed by glutamyl-tRNA synthetase: gltX (F0320_15520).
2) L-Glutamyl-tRNA(Glu) => (S)-4-Amino-5-oxopentanoate. L-Glutamyl-tRNA(Glu) + NADPH + H+ <=> (S)-4-Amino-5-oxopentanoate + tRNA(Glu) + NADP+ (R04109, EC 1.2.1.70). Catalysed by glutamyl-tRNA reductase: hemA (F0320_12445).
3) (S)-4-Amino-5-oxopentanoate => 5-Aminolevulinate. 5-Aminolevulinate <=> (S)-4-Amino-5-oxopentanoate (R02272, EC 5.4.3.8). Catalysed by glutamate-1-semialdehyde 2,1-aminomutase: hemL (F0320_03585).
4) 5-Aminolevulinate => Porphobilinogen. 2 5-Aminolevulinate <=> Porphobilinogen + 2 H2O (R00036, EC 4.2.1.24). Catalysed by porphobilinogen synthase: hemB (F0320_04245).
5) Porphobilinogen => Hydroxymethylbilane. 4 Porphobilinogen + H2O <=> Hydroxymethylbilane + 4 Ammonia (R00084, EC 2.5.1.61). Catalysed by hydroxymethylbilane synthase: hemC (F0320_20795).
6) Hydroxymethylbilane => Uroporphyrinogen III. Hydroxymethylbilane <=> Uroporphyrinogen III + H2O (R03165, EC 4.2.1.75). Catalysed by uroporphyrinogen-III synthase: hemD (F0320_20800).
7) Uroporphyrinogen III => Coproporphyrinogen III. Uroporphyrinogen III <=> Coproporphyrinogen III + 4 CO2 (R03197, EC 4.1.1.37). Catalysed by uroporphyrinogen decarboxylase: hemE (F0320_01010).
8) Coproporphyrinogen III => Protoporphyrinogen IX. Coproporphyrinogen III + Oxygen <=> Protoporphyrinogen IX + 2 CO2 + 2 H2O (R03220, EC 1.3.3.3). Catalysed by coproporphyrinogen III oxidase: hemF (F0320_15655). Alternatively: Coproporphyrinogen III + 2 S-Adenosyl-L-methionine <=> Protoporphyrinogen IX + 2 CO2 + 2 L-Methionine + 2 5'-Deoxyadenosine (R06895, EC 1.3.98.3). Catalysed by oxygen-independent coproporphyrinogen III oxidase: hemN (F0320_21470).
9) Protoporphyrinogen IX => Protoporphyrin. Protoporphyrinogen IX + 3 Quinone <=> Protoporphyrin + 3 Hydroquinone (R09489, EC 1.3.5.3). Catalysed by menaquinone-dependent protoporphyrinogen oxidase: hemG (F0320_20595).
10) Protoporphyrin => Heme. Protoporphyrin + Fe2+ <=> Heme + 2 H+ (R00310, EC 4.98.1.1). Catalysed by protoporphyrin/coproporphyrin ferrochelatase: hemH (F0320_04840).

Pimeloyl-ACP biosynthesis, BioC-BioH pathway, malonyl-ACP => pimeloyl-ACP (module M00572, complete in this genome)
1) Malonyl-[acyl-carrier protein] => Malonyl-[acp] methyl ester. S-Adenosyl-L-methionine + Malonyl-[acyl-carrier protein] <=> S-Adenosyl-L-homocysteine + Malonyl-[acp] methyl ester (R09543, EC 2.1.1.197). Catalysed by malonyl-CoA O-methyltransferase: bioC (F0320_06170).
2) Malonyl-[acp] methyl ester => 3-Ketoglutaryl-[acp] methyl ester. Malonyl-[acp] methyl ester + Malonyl-[acyl-carrier protein] <=> 3-Ketoglutaryl-[acp] methyl ester + CO2 + Acyl-carrier protein (R10115, EC 2.3.1.179, 2.3.1.41). Catalysed by 3-oxoacyl-[acyl-carrier-protein] synthase I: fabB (F0320_15245), F0320_20260; 3-oxoacyl-[acyl-carrier-protein] synthase II: fabF (F0320_07930), F0320_20275.
3) 3-Ketoglutaryl-[acp] methyl ester => 3-Hydroxyglutaryl-[acp] methyl ester. 3-Ketoglutaryl-[acp] methyl ester + NADPH + H+ <=> 3-Hydroxyglutaryl-[acp] methyl ester + NADP+ (R10116, EC 1.1.1.100). Catalysed by 3-oxoacyl-[acyl-carrier protein] reductase: fabG (F0320_07920), F0320_20270.
4) 3-Hydroxyglutaryl-[acp] methyl ester => Enoylglutaryl-[acp] methyl ester. 3-Hydroxyglutaryl-[acp] methyl ester <=> Enoylglutaryl-[acp] methyl ester + H2O (R10117, EC 4.2.1.59). Catalysed by 3-hydroxyacyl-[acyl-carrier-protein] dehydratase: fabZ (F0320_03705).
5) Enoylglutaryl-[acp] methyl ester => Glutaryl-[acp] methyl ester. Enoylglutaryl-[acp] methyl ester + NADPH + H+ <=> Glutaryl-[acp] methyl ester + NADP+ (R10118, EC 1.3.1.10). Catalysed by enoyl-[acyl-carrier protein] reductase I: fabI (F0320_11865).
6) Glutaryl-[acp] methyl ester => 3-Ketopimeloyl-[acp] methyl ester. Glutaryl-[acp] methyl ester + Malonyl-[acyl-carrier protein] <=> 3-Ketopimeloyl-[acp] methyl ester + CO2 + Acyl-carrier protein (R10119, EC 2.3.1.179, 2.3.1.41). Catalysed by 3-oxoacyl-[acyl-carrier-protein] synthase I: fabB, F0320_20260; 3-oxoacyl-[acyl-carrier-protein] synthase II: fabF, F0320_20275.
7) 3-Ketopimeloyl-[acp] methyl ester => 3-Hydroxypimeloyl-[acp] methyl ester. 3-Ketopimeloyl-[acp] methyl ester + NADPH + H+ <=> 3-Hydroxypimeloyl-[acp] methyl ester + NADP+ (R10120, EC 1.1.1.100). Catalysed by 3-oxoacyl-[acyl-carrier protein] reductase: fabG, F0320_20270.
8) 3-Hydroxypimeloyl-[acp] methyl ester => Enoylpimeloyl-[acp] methyl ester. 3-Hydroxypimeloyl-[acp] methyl ester <=> Enoylpimeloyl-[acp] methyl ester + H2O (R10121, EC 4.2.1.59). Catalysed by 3-hydroxyacyl-[acyl-carrier-protein] dehydratase: fabZ.
9) Enoylpimeloyl-[acp] methyl ester => Pimeloyl-[acyl-carrier protein] methyl ester. Enoylpimeloyl-[acp] methyl ester + NADPH + H+ <=> Pimeloyl-[acyl-carrier protein] methyl ester + NADP+ (R10122, EC 1.3.1.10). Catalysed by enoyl-[acyl-carrier protein] reductase I: fabI.
10) Pimeloyl-[acyl-carrier protein] methyl ester => Pimeloyl-[acyl-carrier protein]. Pimeloyl-[acyl-carrier protein] methyl ester + H2O <=> Pimeloyl-[acyl-carrier protein] + Methanol (R09725, EC 3.1.1.85). Catalysed by pimeloyl-[acyl-carrier protein] methyl ester esterase: bioH (F0320_20075).

Riboflavin biosynthesis, plants and bacteria, GTP => riboflavin/FMN/FAD (module M00125, complete in this genome)
1) GTP => 2,5-Diamino-6-(5-phospho-D-ribosylamino)pyrimidin-4(3H)-one. GTP + 4 H2O <=> Formate + 2,5-Diamino-6-(5-phospho-D-ribosylamino)pyrimidin-4(3H)-one + 2 Orthophosphate (R00425, EC 3.5.4.25). Catalysed by GTP cyclohydrolase II: ribA (F0320_11925).
2) 2,5-Diamino-6-(5-phospho-D-ribosylamino)pyrimidin-4(3H)-one => 5-Amino-6-(5'-phosphoribosylamino)uracil. 2,5-Diamino-6-(5-phospho-D-ribosylamino)pyrimidin-4(3H)-one + H2O <=> 5-Amino-6-(5'-phosphoribosylamino)uracil + Ammonia (R03459, EC 3.5.4.26). Catalysed by diaminohydroxyphosphoribosylaminopyrimidine deaminase / 5-amino-6-(5-phosphoribosylamino)uracil reductase: ribD (F0320_04470).
3) 5-Amino-6-(5'-phosphoribosylamino)uracil => 5-Amino-6-(5'-phospho-D-ribitylamino)uracil. 5-Amino-6-(5'-phospho-D-ribitylamino)uracil + NADP+ <=> 5-Amino-6-(5'-phosphoribosylamino)uracil + NADPH + H+ (R03458, EC 1.1.1.193). Catalysed by diaminohydroxyphosphoribosylaminopyrimidine deaminase / 5-amino-6-(5-phosphoribosylamino)uracil reductase: ribD.
4) 5-Amino-6-(5'-phospho-D-ribitylamino)uracil => 5-Amino-6-(1-D-ribitylamino)uracil. 5-Amino-6-(5'-phospho-D-ribitylamino)uracil + H2O <=> 5-Amino-6-(1-D-ribitylamino)uracil + Orthophosphate (R07280, EC 3.1.3.104). Catalysed by FMN hydrolase / 5-amino-6-(5-phospho-D-ribitylamino)uracil phosphatase: F0320_06565; FMN hydrolase / 5-amino-6-(5-phospho-D-ribitylamino)uracil phosphatase: yigB (F0320_20760).
5) New starting compound: D-Ribulose 5-phosphate => L-3,4-Dihydroxybutan-2-one 4-phosphate. D-Ribulose 5-phosphate <=> L-3,4-Dihydroxybutan-2-one 4-phosphate + Formate (R07281, EC 4.1.99.12). Catalysed by 3,4-dihydroxy 2-butanone 4-phosphate synthase: ribB (F0320_18310).
6) 5-Amino-6-(1-D-ribitylamino)uracil + L-3,4-Dihydroxybutan-2-one 4-phosphate => 6,7-Dimethyl-8-(D-ribityl)lumazine. 5-Amino-6-(1-D-ribitylamino)uracil + L-3,4-Dihydroxybutan-2-one 4-phosphate <=> 6,7-Dimethyl-8-(D-ribityl)lumazine + 2 H2O + Orthophosphate (R04457, EC 2.5.1.78). Catalysed by 6,7-dimethyl-8-ribityllumazine synthase: ribE (F0320_04475).
7) 6,7-Dimethyl-8-(D-ribityl)lumazine => Riboflavin. 2 6,7-Dimethyl-8-(D-ribityl)lumazine <=> Riboflavin + 5-Amino-6-(1-D-ribitylamino)uracil (R00066, EC 2.5.1.9). Catalysed by riboflavin synthase: F0320_08990.
8) Riboflavin => FMN. ATP + Riboflavin <=> ADP + FMN (R00549, EC 2.7.1.26). Catalysed by riboflavin kinase / FMN adenylyltransferase: ribF (F0320_03045).
9) FMN => FAD. ATP + FMN <=> Diphosphate + FAD (R00161, EC 2.7.7.2). Catalysed by riboflavin kinase / FMN adenylyltransferase: ribF.

Menaquinone biosynthesis, chorismate (+ polyprenyl-PP) => menaquinol (module M00116, complete in this genome)
1) Chorismate <=> Isochorismate (R01717, EC 5.4.4.2). Catalysed by menaquinone-specific isochorismate synthase: menF (F0320_14945).
2) Isochorismate => 2-Succinyl-5-enolpyruvyl-6-hydroxy-3-cyclohexene-1-carboxylate. Isochorismate + 2-Oxoglutarate <=> 2-Succinyl-5-enolpyruvyl-6-hydroxy-3-cyclohexene-1-carboxylate + CO2 (R08165, EC 2.2.1.9). Catalysed by 2-succinyl-5-enolpyruvyl-6-hydroxy-3-cyclohexene-1-carboxylate synthase: menD (F0320_14940).
3) 2-Succinyl-5-enolpyruvyl-6-hydroxy-3-cyclohexene-1-carboxylate => (1R,6R)-6-Hydroxy-2-succinylcyclohexa-2,4-diene-1-carboxylate. 2-Succinyl-5-enolpyruvyl-6-hydroxy-3-cyclohexene-1-carboxylate <=> (1R,6R)-6-Hydroxy-2-succinylcyclohexa-2,4-diene-1-carboxylate + Pyruvate (R08166, EC 4.2.99.20). Catalysed by 2-succinyl-6-hydroxy-2,4-cyclohexadiene-1-carboxylate synthase: menH (F0320_14935).
4) (1R,6R)-6-Hydroxy-2-succinylcyclohexa-2,4-diene-1-carboxylate => 2-Succinylbenzoate. 2-Succinylbenzoate + H2O <=> (1R,6R)-6-Hydroxy-2-succinylcyclohexa-2,4-diene-1-carboxylate (R04031, EC 4.2.1.113). Catalysed by o-succinylbenzoate synthase: menC (F0320_14925).
5) 2-Succinylbenzoate => 2-Succinylbenzoyl-CoA. ATP + 2-Succinylbenzoate + CoA <=> AMP + Diphosphate + 2-Succinylbenzoyl-CoA (R04030, EC 6.2.1.26). Catalysed by o-succinylbenzoate---CoA ligase: menE (F0320_14920).
6) 2-Succinylbenzoyl-CoA => 1,4-Dihydroxy-2-naphthoyl-CoA. 2-Succinylbenzoyl-CoA <=> 1,4-Dihydroxy-2-naphthoyl-CoA + H2O (R07263, EC 4.1.3.36). Catalysed by naphthoate synthase: menB (F0320_14930).
7) 1,4-Dihydroxy-2-naphthoyl-CoA => 1,4-Dihydroxy-2-naphthoate. 1,4-Dihydroxy-2-naphthoyl-CoA + H2O <=> 1,4-Dihydroxy-2-naphthoate + CoA (R07262, EC 3.1.2.28). Catalysed by 1,4-dihydroxy-2-naphthoyl-CoA hydrolase: menI (F0320_08815).
8) 1,4-Dihydroxy-2-naphthoate + all-trans-Polyprenyl diphosphate => Demethylmenaquinol. all-trans-Polyprenyl diphosphate + 1,4-Dihydroxy-2-naphthoate <=> Demethylmenaquinol + Diphosphate + CO2 (R10757, EC 2.5.1.74). Catalysed by 1,4-dihydroxy-2-naphthoate polyprenyltransferase: menA (F0320_21190).
9) Demethylmenaquinol => Menaquinol. Demethylmenaquinol + S-Adenosyl-L-methionine <=> Menaquinol + S-Adenosyl-L-homocysteine (R09736, EC 2.1.1.163). Catalysed by demethylmenaquinone methyltransferase / 2-methoxy-6-polyprenyl-1,4-benzoquinol methylase: ubiE (F0320_20670).

Ubiquinone biosynthesis, prokaryotes, chorismate (+ polyprenyl-PP) => ubiquinol (module M00117, complete in this genome)
1) Chorismate <=> 4-Hydroxybenzoate. 4-Hydroxybenzoate + Pyruvate <=> Chorismate (R01302, EC 4.1.3.40). Catalysed by chorismate lyase: ubiC (F0320_01190).
2) 4-Hydroxybenzoate + all-trans-Polyprenyl diphosphate => 4-Hydroxy-3-polyprenylbenzoate. all-trans-Polyprenyl diphosphate + 4-Hydroxybenzoate <=> 4-Hydroxy-3-polyprenylbenzoate + Diphosphate (R05000, EC 2.5.1.39). Catalysed by 4-hydroxybenzoate polyprenyltransferase: ubiA (F0320_01195).
3) 4-Hydroxy-3-polyprenylbenzoate => 2-Polyprenylphenol. 2-Polyprenylphenol + CO2 <=> 4-Hydroxy-3-polyprenylbenzoate (R04985, EC 4.1.1.98). Catalysed by 4-hydroxy-3-polyprenylbenzoate decarboxylase: ubiD (F0320_20630); flavin prenyltransferase: F0320_15185, F0320_17130.
4) 2-Polyprenylphenol => 2-Polyprenyl-6-hydroxyphenol. 2-Polyprenylphenol + NADPH + H+ + Oxygen <=> 2-Polyprenyl-6-hydroxyphenol + NADP+ + H2O (R08768, EC 1.14.13.240). Catalysed by 2-polyprenylphenol 6-hydroxylase: ubiI (F0320_17745).
5) 2-Polyprenyl-6-hydroxyphenol => 2-Polyprenyl-6-methoxyphenol. 2-Polyprenyl-6-hydroxyphenol + S-Adenosyl-L-methionine <=> 2-Polyprenyl-6-methoxyphenol + S-Adenosyl-L-homocysteine (R08769, EC 2.1.1.222). Catalysed by 2-polyprenyl-6-hydroxyphenyl methylase / 3-demethylubiquinone-9 3-methyltransferase: ubiG (F0320_14865).
6) 2-Polyprenyl-6-methoxyphenol => 2-Methoxy-6-all-trans-polyprenyl-1,4-benzoquinol. 2-Polyprenyl-6-methoxyphenol + Oxygen <=> 2-Methoxy-6-all-trans-polyprenyl-1,4-benzoquinol + H2O (R12658, EC 1.14.13.-). Catalysed by 2-octaprenyl-6-methoxyphenol hydroxylase: ubiH (F0320_17750).
7) 2-Methoxy-6-all-trans-polyprenyl-1,4-benzoquinol => 5-Methoxy-2-methyl-3-(all-trans-polyprenyl)benzene-1,4-diol. S-Adenosyl-L-methionine + 2-Methoxy-6-all-trans-polyprenyl-1,4-benzoquinol <=> S-Adenosyl-L-homocysteine + 5-Methoxy-2-methyl-3-(all-trans-polyprenyl)benzene-1,4-diol (R09737, EC 2.1.1.201). Catalysed by demethylmenaquinone methyltransferase / 2-methoxy-6-polyprenyl-1,4-benzoquinol methylase: ubiE.
8) 5-Methoxy-2-methyl-3-(all-trans-polyprenyl)benzene-1,4-diol => 3-Demethylubiquinol. 5-Methoxy-2-methyl-3-(all-trans-polyprenyl)benzene-1,4-diol + Reduced acceptor + Oxygen <=> 3-Demethylubiquinol + Acceptor + H2O (R12067, EC 1.14.99.60). Catalysed by 3-demethoxyubiquinol 3-hydroxylase: ubiF (F0320_05680).
9) 3-Demethylubiquinol => Ubiquinol. S-Adenosyl-L-methionine + 3-Demethylubiquinol <=> S-Adenosyl-L-homocysteine + Ubiquinol (R12657, EC 2.1.1.64). Catalysed by 2-polyprenyl-6-hydroxyphenyl methylase / 3-demethylubiquinone-9 3-methyltransferase: ubiG.

Tetrahydrofolate biosynthesis, GTP => THF (module M00126, complete in this genome)
1) GTP => Formamidopyrimidine nucleoside triphosphate. GTP + H2O <=> Formamidopyrimidine nucleoside triphosphate (R00428, EC 3.5.4.16). Catalysed by GTP cyclohydrolase IA: folE (F0320_14625).
2) Formamidopyrimidine nucleoside triphosphate => 2,5-Diaminopyrimidine nucleoside triphosphate. Formamidopyrimidine nucleoside triphosphate + H2O <=> 2,5-Diaminopyrimidine nucleoside triphosphate + Formate (R05046, EC 3.5.4.16). Catalysed by GTP cyclohydrolase IA: folE.
3) 2,5-Diaminopyrimidine nucleoside triphosphate <=> 2,5-Diamino-6-(5'-triphosphoryl-3',4'-trihydroxy-2'-oxopentyl)-amino-4-oxopyrimidine (R05048, EC 3.5.4.16). Catalysed by GTP cyclohydrolase IA: folE.
4) 2,5-Diamino-6-(5'-triphosphoryl-3',4'-trihydroxy-2'-oxopentyl)-amino-4-oxopyrimidine => 7,8-Dihydroneopterin 3'-triphosphate. 7,8-Dihydroneopterin 3'-triphosphate + H2O <=> 2,5-Diamino-6-(5'-triphosphoryl-3',4'-trihydroxy-2'-oxopentyl)-amino-4-oxopyrimidine (R04639, EC 3.5.4.16). Catalysed by GTP cyclohydrolase IA: folE.
5) 7,8-Dihydroneopterin 3'-triphosphate => Dihydroneopterin phosphate. 7,8-Dihydroneopterin 3'-triphosphate + H2O <=> Dihydroneopterin phosphate + Diphosphate (R04638, EC 3.6.1.67). Catalysed by dihydroneopterin triphosphate diphosphatase: nudB (F0320_13160).
6) Dihydroneopterin phosphate => 7,8-Dihydroneopterin. Reaction R04621. No gene is listed for this step.
  Alternative to steps 5-6: 7,8-Dihydroneopterin 3'-triphosphate => 7,8-Dihydroneopterin. 7,8-Dihydroneopterin 3'-triphosphate + 3 H2O <=> 7,8-Dihydroneopterin + 3 Orthophosphate (R04620, EC 3.1.3.1). Catalysed by alkaline phosphatase: phoA (F0320_04310).
7) 7,8-Dihydroneopterin => 6-(Hydroxymethyl)-7,8-dihydropterin. 7,8-Dihydroneopterin <=> Glycolaldehyde + 6-(Hydroxymethyl)-7,8-dihydropterin (R03504, EC 4.1.2.25). Catalysed by 7,8-dihydroneopterin aldolase/epimerase/oxygenase: folB (F0320_18350).
8) 6-(Hydroxymethyl)-7,8-dihydropterin => 6-Hydroxymethyl-7,8-dihydropterin diphosphate. ATP + 6-(Hydroxymethyl)-7,8-dihydropterin <=> AMP + 6-Hydroxymethyl-7,8-dihydropterin diphosphate (R03503, EC 2.7.6.3). Catalysed by 2-amino-4-hydroxy-6-hydroxymethyldihydropteridine diphosphokinase: folK (F0320_03525).
9) From the product of step 7: 6-(Hydroxymethyl)-7,8-dihydropterin => Dihydropteroate. 6-(Hydroxymethyl)-7,8-dihydropterin + 4-Aminobenzoate <=> Dihydropteroate + H2O (R03066, EC 2.5.1.15). Catalysed by dihydropteroate synthase: folP (F0320_19045).
10) From the product of step 8: 6-Hydroxymethyl-7,8-dihydropterin diphosphate => Dihydropteroate. 6-Hydroxymethyl-7,8-dihydropterin diphosphate + 4-Aminobenzoate <=> Diphosphate + Dihydropteroate (R03067, EC 2.5.1.15). Catalysed by dihydropteroate synthase: folP.
11) Dihydropteroate => Dihydrofolate. ATP + Dihydropteroate + L-Glutamate <=> ADP + Orthophosphate + Dihydrofolate (R02237, EC 6.3.2.12, 6.3.2.17). Catalysed by dihydrofolate synthase / folylpolyglutamate synthase: folC (F0320_15205).
12) Dihydrofolate <=> Tetrahydrofolate. Tetrahydrofolate + NAD+ <=> Dihydrofolate + NADH + H+ (R00936, EC 1.5.1.3). Catalysed by dihydrofolate reductase: folA (F0320_03100). Alternatively: Tetrahydrofolate + NADP+ <=> Dihydrofolate + NADPH + H+ (R00939, EC 1.5.1.3). Catalysed by dihydrofolate reductase: folA.

Thiamine biosynthesis, prokaryotes, AIR (+ DXP/tyrosine) => TMP/TPP (module M00127, complete in this genome)
1) Sulfur-carrier protein => Adenylyl-[sulfur-carrier protein]. Sulfur-carrier protein + ATP <=> Adenylyl-[sulfur-carrier protein] + Diphosphate (R07459, EC 2.7.7.73). Catalysed by sulfur carrier protein ThiS adenylyltransferase: thiF (F0320_00985).
2) Adenylyl-[sulfur-carrier protein] => Thiocarboxy-[sulfur-carrier protein]. [Enzyme]-S-sulfanylcysteine + Adenylyl-[sulfur-carrier protein] + Reduced acceptor <=> AMP + Thiocarboxy-[sulfur-carrier protein] + [Enzyme]-cysteine + Acceptor (R07461, EC 2.8.1.4). Catalysed by tRNA uracil 4-sulfurtransferase: thiI (F0320_04510).
3) New starting compound: L-Tyrosine => Iminoglycine. L-Tyrosine + S-Adenosyl-L-methionine + Reduced acceptor <=> Iminoglycine + 4-Cresol + 5'-Deoxyadenosine + L-Methionine + Acceptor (R10246, EC 4.1.99.19). Catalysed by 2-iminoacetate synthase: thiH (F0320_00970).
4) 1-Deoxy-D-xylulose 5-phosphate + Iminoglycine + Thiocarboxy-[sulfur-carrier protein] => 2-[(2R,5Z)-2-Carboxy-4-methylthiazol-5(2H)-ylidene]ethyl phosphate. 1-Deoxy-D-xylulose 5-phosphate + Iminoglycine + Thiocarboxy-[sulfur-carrier protein] <=> 2-[(2R,5Z)-2-Carboxy-4-methylthiazol-5(2H)-ylidene]ethyl phosphate + Sulfur-carrier protein + 2 H2O (R10247, EC 2.8.1.10). Catalysed by thiazole synthase: thiG (F0320_00975).
5) 2-[(2R,5Z)-2-Carboxy-4-methylthiazol-5(2H)-ylidene]ethyl phosphate => 2-(2-Carboxy-4-methylthiazol-5-yl)ethyl phosphate. Reaction R09977. No gene is listed for this step.
6) New starting compound: Aminoimidazole ribotide => 4-Amino-2-methyl-5-(phosphooxymethyl)pyrimidine. Aminoimidazole ribotide + S-Adenosyl-L-methionine <=> 4-Amino-2-methyl-5-(phosphooxymethyl)pyrimidine + 5'-Deoxyadenosine + L-Methionine + Formate + CO (R03472, EC 4.1.99.17). Catalysed by phosphomethylpyrimidine synthase: thiC (F0320_00995).
7) 4-Amino-2-methyl-5-(phosphooxymethyl)pyrimidine => 4-Amino-5-hydroxymethyl-2-methylpyrimidine diphosphate. ATP + 4-Amino-2-methyl-5-(phosphooxymethyl)pyrimidine <=> ADP + 4-Amino-5-hydroxymethyl-2-methylpyrimidine diphosphate (R04509, EC 2.7.4.7). Catalysed by hydroxymethylpyrimidine/phosphomethylpyrimidine kinase: thiD (F0320_14340).
8) 4-Amino-5-hydroxymethyl-2-methylpyrimidine diphosphate + 2-(2-Carboxy-4-methylthiazol-5-yl)ethyl phosphate => Thiamin monophosphate. 4-Amino-5-hydroxymethyl-2-methylpyrimidine diphosphate + 2-(2-Carboxy-4-methylthiazol-5-yl)ethyl phosphate <=> Thiamin monophosphate + Diphosphate + CO2 (R10712, EC 2.5.1.3). Catalysed by thiamine-phosphate pyrophosphorylase: thiE (F0320_00990).
9) Thiamin monophosphate => Thiamin diphosphate. ATP + Thiamin monophosphate <=> ADP + Thiamin diphosphate (R00617, EC 2.7.4.16). Catalysed by thiamine-monophosphate kinase: thiL (F0320_04485).

Siroheme biosynthesis, glutamyl-tRNA => siroheme (module M00846, complete in this genome)
1) L-Glutamyl-tRNA(Glu) => (S)-4-Amino-5-oxopentanoate. Reaction R04109 (hemA), as in step 2 of module M00121.
2) (S)-4-Amino-5-oxopentanoate => 5-Aminolevulinate. Reaction R02272 (hemL), as in step 3 of module M00121.
3) 5-Aminolevulinate => Porphobilinogen. Reaction R00036 (hemB), as in step 4 of module M00121.
4) Porphobilinogen => Hydroxymethylbilane. Reaction R00084 (hemC), as in step 5 of module M00121.
5) Hydroxymethylbilane => Uroporphyrinogen III. Reaction R03165 (hemD), as in step 6 of module M00121.
6) Uroporphyrinogen III => Precorrin 2. 2 S-Adenosyl-L-methionine + Uroporphyrinogen III <=> 2 S-Adenosyl-L-homocysteine + Precorrin 2 (R03194, EC 2.1.1.107). Catalysed by uroporphyrin-III C-methyltransferase / precorrin-2 dehydrogenase / sirohydrochlorin ferrochelatase: cysG (F0320_17215), cysG (F0320_19930); uroporphyrin-III C-methyltransferase: hemX (F0320_20805).
7) Precorrin 2 => Sirohydrochlorin. Precorrin 2 + NAD+ <=> Sirohydrochlorin + NADH + H+ (R03947, EC 1.3.1.76). Catalysed by uroporphyrin-III C-methyltransferase / precorrin-2 dehydrogenase / sirohydrochlorin ferrochelatase: cysG.
8) Sirohydrochlorin => Siroheme. Siroheme + 2 H+ <=> Fe2+ + Sirohydrochlorin (R02864, EC 4.99.1.4). Catalysed by uroporphyrin-III C-methyltransferase / precorrin-2 dehydrogenase / sirohydrochlorin ferrochelatase: cysG.

Ubiquinone biosynthesis, O2-independent, prokaryotes, chorismate (+ polyprenyl-PP) => ubiquinol (module M00989, complete in this genome)
1) Chorismate <=> 4-Hydroxybenzoate. Reaction R01302 (ubiC), as in step 1 of module M00117.
2) 4-Hydroxybenzoate + all-trans-Polyprenyl diphosphate => 4-Hydroxy-3-polyprenylbenzoate. Reaction R05000 (ubiA), as in step 2 of module M00117.
3) 4-Hydroxy-3-polyprenylbenzoate => 2-Polyprenylphenol. Reaction R04985 (ubiD, F0320_15185, F0320_17130), as in step 3 of module M00117.
4) 2-Polyprenylphenol => 2-Polyprenyl-6-hydroxyphenol. 2-Polyprenylphenol + Prephenate + Acceptor <=> 2-Polyprenyl-6-hydroxyphenol + Phenylpyruvate + CO2 + Reduced acceptor (R13439, EC 1.97.1.15). Catalysed by 2-(all-trans-polyprenyl)phenol 6-hydroxylase (prephenate) UbiU: F0320_18950; 2-(all-trans-polyprenyl)phenol 6-hydroxylase (prephenate) UbiV: F0320_18955.
5) 2-Polyprenyl-6-hydroxyphenol => 2-Polyprenyl-6-methoxyphenol. Reaction R08769 (ubiG), as in step 5 of module M00117.
6) 2-Polyprenyl-6-methoxyphenol => 2-Methoxy-6-all-trans-polyprenyl-1,4-benzoquinol. 2-Polyprenyl-6-methoxyphenol + Prephenate + Acceptor <=> 2-Methoxy-6-all-trans-polyprenyl-1,4-benzoquinol + Phenylpyruvate + CO2 + Reduced acceptor (R13440, EC 1.97.1.15). Catalysed by 2-(all-trans-polyprenyl)phenol 6-hydroxylase (prephenate) UbiU: F0320_18950; 2-(all-trans-polyprenyl)phenol 6-hydroxylase (prephenate) UbiV: F0320_18955.
7) 2-Methoxy-6-all-trans-polyprenyl-1,4-benzoquinol => 5-Methoxy-2-methyl-3-(all-trans-polyprenyl)benzene-1,4-diol. Reaction R09737 (ubiE), as in step 7 of module M00117.
